De Novo Triacylglycerol Biosynthesis TG(a-25:0/18:0/10:0) (SMP0038938, PW039842)

Organism: Homo sapiens
Category: Metabolic

Reactions and transport
1. NADH + Dihydroxyacetone phosphate + Hydrogen Ion => NAD + Glycerol 3-phosphate; catalyst: Glycerol-3-phosphate dehydrogenase [NAD(+)], cytoplasmic (GPD1)
2. Anteisopentacosanoyl-CoA + Glycerol 3-phosphate => Coenzyme A + LPA(a-25:0/0:0); catalyst: Glycerol-3-phosphate acyltransferase 1, mitochondrial (GPAM)
3. LPA(a-25:0/0:0) + Stearoyl-CoA => Coenzyme A + PA(a-25:0/18:0); catalyst: 1-acyl-sn-glycerol-3-phosphate acyltransferase alpha (AGPAT1)
4. Water + PA(a-25:0/18:0) => DG(a-25:0/18:0/0:0) + Phosphate; catalyst: Phosphatidate phosphatase LPIN1 (LPIN1)
5. DG(a-25:0/18:0/0:0) + Decanoyl-CoA => Coenzyme A + TG(a-25:0/18:0/10:0); catalyst: Diacylglycerol O-acyltransferase 1 (DGAT1)

Linked pathways
Glycolysis via Dihydroxyacetone phosphate

Proteins
Glycerol-3-phosphate acyltransferase 1, mitochondrial (GPAM, Q9HCL2); Glycerol-3-phosphate dehydrogenase [NAD(+)], cytoplasmic (GPD1, P21695); 1-acyl-sn-glycerol-3-phosphate acyltransferase alpha (AGPAT1, Q99943); Diacylglycerol O-acyltransferase 1 (DGAT1, O75907); Phosphatidate phosphatase LPIN1 (LPIN1, Q14693)

Metabolites
Anteisopentacosanoyl-CoA; Coenzyme A; DG(a-25:0/18:0/0:0); Decanoyl-CoA; Dihydroxyacetone phosphate; Glycerol 3-phosphate; Hydrogen Ion; LPA(a-25:0/0:0); NAD; NADH; PA(a-25:0/18:0); Phosphate; Stearoyl-CoA; TG(a-25:0/18:0/10:0); Water

Description
A triglyceride (TG, triacylglycerol, TAG, or triacylglyceride) is an ester derived from glycerol and three fatty acids. Triglycerides are the main constituents of body fat in humans and other animals, as well as vegetable fat. They are also present in the blood to enable the bidirectional transference of adipose fat and blood glucose from the liver, and are a major component of human skin oils. (Wikipedia) De novo biosynthesis of triglycerides is also known as the phosphatidic acid pathway, and it is mainly associated with the liver and adipose tissue. All membrane-localized enzymes are coloured dark green in the image. First, dihydroxyacetone phosphate (or glycerone phosphate) from glycolysis is used by the cytosolic enzyme glycerol-3-phosphate dehydrogenase [NAD(+)] to synthesize sn-glycerol 3-phosphate. Second, the mitochondrial outer membrane enzyme glycerol-3-phosphate acyltransferase esterifies an acyl-group to the sn-1 position of sn-glycerol 3-phosphate to form 1-acyl-sn-glycerol 3-phosphate (lysophosphatidic acid or LPA). The next three steps are localized to the endoplasmic reticulum membrane. The enzyme 1-acyl-sn-glycerol-3-phosphate acyltransferase converts LPA into phosphatidic acid (1,2-diacyl-sn-glycerol 3-phosphate) by esterifying an acyl-group to the sn-2 position of the glycerol backbone. Next, magnesium-dependent phosphatidate phosphatase catalyzes the conversion of phosphatidic acid into diacylglycerol. Last, the enzyme diacylglycerol O-acyltransferase synthesizes triacylglycerol from diacylglycerol and a fatty acyl-CoA.

References
PMID 18238778, PMID 21873652, PMID 16214399, PMID 8944226, PMID 24549054, PMID 7772607, PMID 14702039, PMID 17974005